Pathway: Inositol phosphate metabolism - Pseudomonas sp. HN11
KEGG pathway pshn00562
Organism: Pseudomonas sp. HN11 (Prokaryotes > Bacteria > other Gammaproteobacteria > Pseudomonas)
Genes are placed on KEGG's reference pathway by orthology. The organism may not use every step.
Only part of this genome's gene assignments is listed here.
Class: Metabolism > Carbohydrate metabolism

[Reactions]
1D-myo-Inositol 3-phosphate => myo-Inositol. 1D-myo-Inositol 3-phosphate + H2O <=> myo-Inositol + Orthophosphate (R01187, EC 3.1.3.25). Catalysed by myo-inositol-1(or 4)-monophosphatase: suhB (LVW35_23660).
Inositol 1-phosphate => myo-Inositol. Inositol 1-phosphate + H2O <=> myo-Inositol + Orthophosphate (R01185, EC 3.1.3.25). Catalysed by myo-inositol-1(or 4)-monophosphatase: suhB.
2-Deoxy-5-keto-D-gluconic acid => 2-Deoxy-5-keto-D-gluconic acid 6-phosphate. 2-Deoxy-5-keto-D-gluconic acid + ATP <=> 2-Deoxy-5-keto-D-gluconic acid 6-phosphate + ADP (R05661, EC 2.7.1.92). Catalysed by 5-dehydro-2-deoxygluconokinase: iolC (LVW35_11560).
Glycerone phosphate => D-Glyceraldehyde 3-phosphate. D-Glyceraldehyde 3-phosphate <=> Glycerone phosphate (R01015, EC 5.3.1.1). Catalysed by triosephosphate isomerase (TIM): tpiA (LVW35_24455).
myo-Inositol 4-phosphate => myo-Inositol. myo-Inositol 4-phosphate + H2O <=> myo-Inositol + Orthophosphate (R01186, EC 3.1.3.25). Catalysed by myo-inositol-1(or 4)-monophosphatase: suhB.
